# Arginine and proline metabolism - Xanthomonas sp. CPBF 426
KEGG pathway xaz00330
Organism: Xanthomonas sp. CPBF 426 (Prokaryotes > Bacteria > other Gammaproteobacteria > Xanthomonas)
The steps and any description are KEGG's general ones. This genome's genes are matched to them by orthology.
Only part of this genome's gene assignments is listed here.
Class: Metabolism > Amino acid metabolism

[Proline degradation, proline => glutamate (module M00970, complete in this genome)]
(1) L-Proline => (S)-1-Pyrroline-5-carboxylate. L-Proline + Quinone <=> (S)-1-Pyrroline-5-carboxylate + Hydroquinone (R01253, EC 1.5.5.2). Catalysed by RHH-type transcriptional regulator, proline utilization regulon repressor / proline dehydrogenase / delta 1-pyrroline-5-carboxylate dehydrogenase: putA (XSP_003732).
(2) (S)-1-Pyrroline-5-carboxylate <=> L-Glutamate 5-semialdehyde. L-Glutamate 5-semialdehyde <=> (S)-1-Pyrroline-5-carboxylate + H2O (R03314). Non-enzymatic.
(3) L-Glutamate 5-semialdehyde => L-Glutamate. L-Glutamate 5-semialdehyde + NADP+ + H2O <=> L-Glutamate + NADPH + H+ (R13148, EC 1.2.1.88). Catalysed by RHH-type transcriptional regulator, proline utilization regulon repressor / proline dehydrogenase / delta 1-pyrroline-5-carboxylate dehydrogenase: putA.

[Polyamine biosynthesis, arginine => agmatine => putrescine => spermidine (module M00133, partly present)]
(1) L-Arginine => Agmatine. L-Arginine <=> Agmatine + CO2 (R00566, EC 4.1.1.19). Catalysed by arginine decarboxylase: speA (XSP_003766).
(2) Agmatine => Putrescine. Reaction R01157.
(3) New starting compound: S-Adenosyl-L-methionine => S-Adenosylmethioninamine. S-Adenosyl-L-methionine + H+ <=> S-Adenosylmethioninamine + CO2 (R00178, EC 4.1.1.50). Catalysed by S-adenosylmethionine decarboxylase: speD (XSP_000498).
(4) S-Adenosylmethioninamine + Putrescine => Spermidine. Reaction R01920.

[Further reactions]
N-Acetylputrescine => N4-Acetylaminobutanal. N-Acetylputrescine + H2O + Oxygen <=> N4-Acetylaminobutanal + Ammonia + Hydrogen peroxide (R04025, EC 1.4.3.4). Catalysed by monoamine oxidase: XSP_003150.
L-Glutamate => L-Glutamyl 5-phosphate. ATP + L-Glutamate <=> ADP + L-Glutamyl 5-phosphate (R00239, EC 2.7.2.11). Catalysed by glutamate 5-kinase: proB (XSP_002267).
L-Arginine => L-Ornithine. L-Arginine + H2O <=> L-Ornithine + Urea (R00551, EC 3.5.3.1). Catalysed by arginase: rocF (XSP_003821).
L-Glutamate 5-semialdehyde => L-Glutamate. L-Glutamate 5-semialdehyde + NAD+ + H2O <=> L-Glutamate + NADH + H+ (R00245, EC 1.2.1.88). Catalysed by RHH-type transcriptional regulator, proline utilization regulon repressor / proline dehydrogenase / delta 1-pyrroline-5-carboxylate dehydrogenase: putA.
(S)-1-Pyrroline-5-carboxylate => L-Glutamate. (S)-1-Pyrroline-5-carboxylate + NAD+ + 2 H2O <=> L-Glutamate + NADH + H+ (R00707, EC 1.2.1.88). Catalysed by RHH-type transcriptional regulator, proline utilization regulon repressor / proline dehydrogenase / delta 1-pyrroline-5-carboxylate dehydrogenase: putA.
L-4-Hydroxyglutamate semialdehyde => L-erythro-4-Hydroxyglutamate. L-erythro-4-Hydroxyglutamate + NADH + H+ <=> L-4-Hydroxyglutamate semialdehyde + NAD+ + H2O (R05051, EC 1.2.1.88). Catalysed by RHH-type transcriptional regulator, proline utilization regulon repressor / proline dehydrogenase / delta 1-pyrroline-5-carboxylate dehydrogenase: putA.
L-1-Pyrroline-3-hydroxy-5-carboxylate => L-erythro-4-Hydroxyglutamate. L-1-Pyrroline-3-hydroxy-5-carboxylate + NAD+ + 2 H2O <=> L-erythro-4-Hydroxyglutamate + NADH + H+ (R04444, EC 1.2.1.88). Catalysed by RHH-type transcriptional regulator, proline utilization regulon repressor / proline dehydrogenase / delta 1-pyrroline-5-carboxylate dehydrogenase: putA.
L-1-Pyrroline-3-hydroxy-5-carboxylate => L-erythro-4-Hydroxyglutamate. L-1-Pyrroline-3-hydroxy-5-carboxylate + NADP+ + 2 H2O <=> L-erythro-4-Hydroxyglutamate + NADPH + H+ (R04445, EC 1.2.1.88). Catalysed by RHH-type transcriptional regulator, proline utilization regulon repressor / proline dehydrogenase / delta 1-pyrroline-5-carboxylate dehydrogenase: putA.
Peptide => L-Proline. Peptide + H2O <=> L-Proline + Peptide (R00135, EC 3.4.11.5). Catalysed by proline iminopeptidase: pip (XSP_000895).

[Modules complete in this genome]
Proline biosynthesis, glutamate => proline (M00015)
Proline degradation, proline => glutamate (M00970)
